Drug metabolism - other enzymes in Fusobacterium varium (metagenomic species pangenome msp_0289)
Subsystem of Gut microbiome atlas model msp_0289, a genome-scale metabolic model of Fusobacterium varium (metagenomic species pangenome msp_0289). It holds 11 reactions.
The model file names no subsystems; reactions are grouped by the subsystem or pathway that their identifiers have in BiGG, VMH, KEGG or MetaCyc, so a group may be only a fragment of its pathway.

- NH3 + Doxifluridine → H2O + H+ + 5'-Deoxy-5-fluorocytidine in the cytosol. 5'-deoxy-5-fluorocytidine aminohydrolase (EC 3.5.4.5), no gene assigned.
- H2O + 5-Fluorodihydrouracil → H+ + 2-Fluoro-3-ureidopropionic acid in the cytosol. 5,6-dihydro-5-fluorouracil amidohydrolase (EC 3.5.2.2), no gene assigned.
- H2O + 2 H+ + 2-Fluoro-3-ureidopropionic acid → CO2 + NH3 + alpha-Fluoro-beta-alanine in the cytosol. alpha-fluoro-beta-ureidopropionic acid amidohydrolase (EC 3.5.1.6), no gene assigned.
- Ribose 1-phosphate + 5-FU ⇌ Phosphate + H+ + 5-Fluorouridine in the cytosol. 5-fluorouridine:phosphate alpha-D-ribosyltransferase (EC 2.4.2.3), no gene assigned.
- ATP + 5-Fluorouridine ⇌ ADP + 5-Fluorouridine monophosphate in the cytosol. ATP:5-fluorouridine 5'-phosphotransferase (EC 2.7.1.48), no gene assigned.
- PRPP + 5-FU → PPi + 5-Fluorouridine monophosphate in the cytosol. 5-fluorouridine monophosphate:diphosphate (EC 2.4.2.10), no gene assigned.
- PRPP + Mercaptopurine ⇌ PPi + 6-Thioinosine 5'-monophosphate in the cytosol. 6-thioinosine 5'-monophosphate:diphosphate (EC 2.4.2.8), no gene assigned.
- H2O + NAD + 6-Thioinosine 5'-monophosphate ⇌ NADH + H+ + 6-Thioxanthine 5'-monophosphate in the cytosol. 6-thioinosine 5'-monophosphate:NAD+ oxidoreductase (EC 1.1.1.205), no gene assigned.
- PRPP + 6-Methylmercaptopurine → PPi + 6-Methylthioinosine-5'-monophosphate in the cytosol. 6-methylthiopurine 5'-monophosphate ribonucleotide:diphosphate (EC 2.4.2.8), no gene assigned.
- PRPP + Thioguanine ⇌ PPi + 6-Thioguanosine monophosphate in the cytosol. 6-thioguanosine monophosphate:diphosphate (EC 2.4.2.8), no gene assigned.
- PPi + AMP + L-Glutamate + H+ + 6-Thioguanosine monophosphate → H2O + ATP + L-Glutamine + 6-Thioxanthine 5'-monophosphate in the cytosol. 6-thioxanthine 5'-monophosphate:L-glutamine amido-ligase (EC 6.3.5.2), no gene assigned.